Cardiolipin Biosynthesis CL(a-15:0/a-15:0/18:0/a-21:0) (SMP0591206)

Organism: Rattus norvegicus
Category: Metabolite Pathway / Metabolic
Propagated by homology from SMP0361190

Summary
Cardiolipin (CL) is an important component of the inner mitochondrial membrane where it constitutes about 20% of the total lipid composition. It is essential for the optimal function of numerous enzymes that are involved in mitochondrial energy metabolism (Wikipedia). Cardiolipin biosynthesis occurs mainly in the mitochondria, but there also exists an alternative synthesis route for CDP-diacylglycerol that takes place in the endoplasmic reticulum. This second route may supplement this pathway. All membrane-localized enzymes are coloured dark green in the image. First, dihydroxyacetone phosphate (or glycerone phosphate) from glycolysis is used by the cytosolic enzyme glycerol-3-phosphate dehydrogenase [NAD(+)] to synthesize sn-glycerol 3-phosphate. Second, the mitochondrial outer membrane enzyme glycerol-3-phosphate acyltransferase esterifies an acyl-group to the sn-1 position of sn-glycerol 3-phosphate to form 1-acyl-sn-glycerol 3-phosphate (lysophosphatidic acid or LPA). Third, the enzyme 1-acyl-sn-glycerol-3-phosphate acyltransferase converts LPA into phosphatidic acid (PA or 1,2-diacyl-sn-glycerol 3-phosphate) by esterifying an acyl-group to the sn-2 position of the glycerol backbone. PA is then transferred to the inner mitochondrial membrane to continue cardiolipin synthesis. Fourth, magnesium-dependent phosphatidate cytidylyltransferase catalyzes the conversion of PA into CDP-diacylglycerol. Fifth, CDP-diacylglycerol--glycerol-3-phosphate 3-phosphatidyltransferase synthesizes phosphatidylglycerophosphate (PGP). Sixth, phosphatidylglycerophosphatase and protein-tyrosine phosphatase dephosphorylates PGP to form phosphatidylglycerol (PG). Last, cardiolipin synthase catalyzes the synthesis of cardiolipin by transferring a phosphatidyl group from a second CDP-diacylglycerol to PG. It requires a divalent metal cation cofactor.

References
PMID 15057822, PMID 22673903, PMID 15489334, PMID 15632090